One subsystem of blankName (saracardoso/Metabolic_Models), a genome-scale metabolic model of Homo sapiens: 56 reactions and 3 genes.

- CoA + O-acetylcarnitine -> acetyl-CoA + L-carnitine in the cytosol. MAR02591 (EC 2.3.1.21), encoded by CPT1A or CPT1C or CPT1B. PMID 14598172, 2351134, 6361812, 8132483. Closed in the default model.
- butyryl-CoA + L-carnitine <-> CoA + O-butanoylcarnitine in the cytosol. MAR00159 (EC 2.3.1.21), encoded by CPT1A or CPT1C or CPT1B. PMID 12133002, 4475632, 5810070.
- CoA + O-propanoylcarnitine <-> L-carnitine + propanoyl-CoA in the cytosol. MAR02594 (EC 2.3.1.21), encoded by CPT1A or CPT1C or CPT1B. PMID 12133002, 4475632, 5810070.
- CoA + malonyl-carnitin <-> L-carnitine + malonyl-CoA in the cytosol. MAR02599 (EC 2.3.1.21), encoded by CPT1A or CPT1C or CPT1B. PMID 1735445, 1988962, 2355017, 6361812, 7892212.
- CoA + dodecanoylcarnitine <-> lauroyl-CoA + L-carnitine in the cytosol. MAR02602 (EC 2.3.1.21), encoded by CPT1A or CPT1C or CPT1B.
- CoA + tridecanoylcarnitine <-> L-carnitine + tridecanoyl-CoA in the cytosol. MAR02605 (EC 2.3.1.21), encoded by CPT1A or CPT1C or CPT1B.
- CoA + tetradecanoylcarnitine <-> L-carnitine + myristoyl-CoA in the cytosol. MAR02608 (EC 2.3.1.21), encoded by CPT1A or CPT1C or CPT1B.
- (9E)-tetradecenoyl-CoA + L-carnitine <-> CoA + tetradecenoylcarnitine(5) in the cytosol. MAR02611 (EC 2.3.1.21), encoded by CPT1A or CPT1C or CPT1B.
- (7Z)-tetradecenoyl-CoA + L-carnitine <-> CoA + tetradecenoylcarnitine(7) in the cytosol. MAR02614 (EC 2.3.1.21), encoded by CPT1A or CPT1C or CPT1B.
- 5-tetradecenoyl-CoA + L-carnitine <-> CoA + tetradecenoylcarnitine(9) in the cytosol. MAR02620 (EC 2.3.1.21), encoded by CPT1A or CPT1C or CPT1B.
- CoA + pentadecanoylcarnitine <-> L-carnitine + pentadecanoyl-CoA in the cytosol. MAR02623 (EC 2.3.1.21), encoded by CPT1A or CPT1C or CPT1B.
- 7-hexadecenoyl-CoA + L-carnitine <-> CoA + hexadecenoylcarnitine(9) in the cytosol. MAR02633 (EC 2.3.1.21), encoded by CPT1A or CPT1C or CPT1B.
- CoA + heptadecanoylcarnitine <-> heptadecanoyl-CoA + L-carnitine in the cytosol. MAR02642 (EC 2.3.1.21), encoded by CPT1A or CPT1C or CPT1B.
- (10Z)-heptadecenoyl-CoA + L-carnitine <-> CoA + heptadecenoylcarnitine(7) in the cytosol. MAR02648 (EC 2.3.1.21), encoded by CPT1A or CPT1C or CPT1B.
- 9-heptadecenoyl-CoA + L-carnitine <-> CoA + heptadecenoylcarnitine(8) in the cytosol. MAR02651 (EC 2.3.1.21), encoded by CPT1A or CPT1C or CPT1B.
- CoA + stearoylcarnitine <-> L-carnitine + stearoyl-CoA in the cytosol. MAR02654 (EC 2.3.1.21), encoded by CPT1A or CPT1C or CPT1B.
- (13Z)-octadecenoyl-CoA + L-carnitine <-> CoA + octadecenoylcarnitine(5) in the cytosol. MAR02657 (EC 2.3.1.21), encoded by CPT1A or CPT1C or CPT1B.
- CoA + octadecenoylcarnitine(7) <-> cis-vaccenoyl-CoA + L-carnitine in the cytosol. MAR02660 (EC 2.3.1.21), encoded by CPT1A or CPT1C or CPT1B.
- CoA + L-oleoylcarnitine <-> L-carnitine + oleoyl-CoA in the cytosol. MAR02663 (EC 2.3.1.21), encoded by CPT1A or CPT1C or CPT1B. PMID 1735445, 1988962, 2355017, 6361812, 7892212.
- (9E)-octadecenoyl-CoA + L-carnitine -> (9E)-octadecenoylcarnitine + CoA in the cytosol. MAR02666 (EC 2.3.1.21), encoded by CPT1A or CPT1C or CPT1B. Closed in the default model.
- (7Z)-octadecenoyl-CoA + L-carnitine <-> CoA + octadecenoylcarnitine(11) in the cytosol. MAR02669 (EC 2.3.1.21), encoded by CPT1A or CPT1C or CPT1B.
- (6Z,9Z)-octadecadienoyl-CoA + L-carnitine -> (6Z,9Z)-octadecadienoylcarnitine + CoA in the cytosol. MAR02672 (EC 2.3.1.21), encoded by CPT1A or CPT1C or CPT1B. Closed in the default model.
- CoA + nonadecanoylcarnitine <-> L-carnitine + nonadecanoyl-CoA in the cytosol. MAR02675 (EC 2.3.1.21), encoded by CPT1A or CPT1C or CPT1B.
- CoA + eicosanoylcarnitine <-> eicosanoyl-CoA + L-carnitine in the cytosol. MAR02678 (EC 2.3.1.21), encoded by CPT1A or CPT1C or CPT1B.
- (13Z)-eicosenoyl-CoA + L-carnitine <-> CoA + eicosenoylcarnitine(7) in the cytosol. MAR02681 (EC 2.3.1.21), encoded by CPT1A or CPT1C or CPT1B.
- (11Z)-eicosenoyl-CoA + L-carnitine <-> CoA + eicosenoylcarnitine(9) in the cytosol. MAR02684 (EC 2.3.1.21), encoded by CPT1A or CPT1C or CPT1B.
- 9-eicosenoyl-CoA + L-carnitine <-> CoA + eicosenoylcarnitine(11) in the cytosol. MAR02687 (EC 2.3.1.21), encoded by CPT1A or CPT1C or CPT1B.
- (8Z,11Z)-eicosadienoyl-CoA + L-carnitine <-> (8Z,11Z)-eicosadienoylcarnitine + CoA in the cytosol. MAR02690 (EC 2.3.1.21), encoded by CPT1A or CPT1C or CPT1B.
- (5Z,8Z,11Z)-eicosatrienoyl-CoA + L-carnitine <-> (5Z,8Z,11Z)-eicosatrienoylcarnitine + CoA in the cytosol. MAR02693 (EC 2.3.1.21), encoded by CPT1A or CPT1C or CPT1B.
- CoA + heneicosanoylcarnitine <-> heneicosanoyl-CoA + L-carnitine in the cytosol. MAR02699 (EC 2.3.1.21), encoded by CPT1A or CPT1C or CPT1B.
- CoA + docosanoylcarnitine <-> docosanoyl-CoA + L-carnitine in the cytosol. MAR02702 (EC 2.3.1.21), encoded by CPT1A or CPT1C or CPT1B.
- (13Z)-docosenoyl-CoA + L-carnitine <-> CoA + docosenoylcarnitine in the cytosol. MAR02705 (EC 2.3.1.21), encoded by CPT1A or CPT1C or CPT1B.
- (11Z)-docosenoyl-CoA + L-carnitine <-> CoA + docosenoylcarnitine(11) in the cytosol. MAR02708 (EC 2.3.1.21), encoded by CPT1A or CPT1C or CPT1B.
- CoA + octadecatrienoylcarnitine <-> L-carnitine + linolenoyl-CoA in the cytosol. MAR02711 (EC 2.3.1.21), encoded by CPT1A or CPT1C or CPT1B.
- (6Z,9Z,12Z,15Z)-octadecatetraenoyl-CoA + L-carnitine <-> (6Z,9Z,12Z,15Z)-octadecatetraenoylcarnitine + CoA in the cytosol. MAR02714 (EC 2.3.1.21), encoded by CPT1A or CPT1C or CPT1B.
- (8Z,11Z,14Z,17Z)-eicosatetraenoyl-CoA + L-carnitine <-> (8Z,11Z,14Z,17Z)-eicosatetraenoylcarnitine + CoA in the cytosol. MAR02717 (EC 2.3.1.21), encoded by CPT1A or CPT1C or CPT1B.
- (5Z,8Z,11Z,14Z,17Z)-eicosapentaenoyl-CoA + L-carnitine <-> (5Z,8Z,11Z,14Z,17Z)-eicosapentaenoylcarnitine + CoA in the cytosol. MAR02720 (EC 2.3.1.21), encoded by CPT1A or CPT1C or CPT1B.
- (7Z,10Z,13Z,16Z,19Z)-docosapentaenoyl-CoA + L-carnitine <-> (7Z,10Z,13Z,16Z,19Z)-docosapentaenoylcarnitine + CoA in the cytosol. MAR02726 (EC 2.3.1.21), encoded by CPT1A or CPT1C or CPT1B.
- (4Z,7Z,10Z,13Z,16Z,19Z)-docosahexaenoyl-CoA + L-carnitine <-> CoA + docosahexaenoylcarnitine in the cytosol. MAR02730 (EC 2.3.1.21), encoded by CPT1A or CPT1C or CPT1B.
- (11Z,14Z,17Z)-eicosatrienoyl-CoA + L-carnitine <-> (11Z,14Z,17Z)-eicosatrienoylcarnitine + CoA in the cytosol. MAR02733 (EC 2.3.1.21), encoded by CPT1A or CPT1C or CPT1B.
- 13,16,19-docosatrienoyl-CoA + L-carnitine <-> 13,16,19-docosatrienoylcarnitine + CoA in the cytosol. MAR02736 (EC 2.3.1.21), encoded by CPT1A or CPT1C or CPT1B.
- 10,13,16,19-docosatetraenoyl-CoA + L-carnitine <-> 10,13,16,19-docosatetraenoylcarnitine + CoA in the cytosol. MAR02739 (EC 2.3.1.21), encoded by CPT1A or CPT1C or CPT1B.
- CoA + gamma-linolenoylcarnitine <-> gamma-linolenoyl-CoA + L-carnitine in the cytosol. MAR02746 (EC 2.3.1.21), encoded by CPT1A or CPT1C or CPT1B.
- CoA + eicosatrienoylcarnitine <-> dihomo-gamma-linolenoyl-CoA + L-carnitine in the cytosol. MAR02752 (EC 2.3.1.21), encoded by CPT1A or CPT1C or CPT1B.
- arachidonyl-carnitine + CoA <-> arachidonyl-CoA + L-carnitine in the cytosol. MAR02755 (EC 2.3.1.21), encoded by CPT1A or CPT1C or CPT1B. PMID 1735445, 1988962, 2355017, 6361812, 7892212.
- (7Z,10Z,13Z,16Z)-docosatetraenoyl-CoA + L-carnitine <-> CoA + ocosatetraenoylcarnitine in the cytosol. MAR02759 (EC 2.3.1.21), encoded by CPT1A or CPT1C or CPT1B.
- (4Z,7Z,10Z,13Z,16Z)-docosapentaenoyl-CoA + L-carnitine <-> (4Z,7Z,10Z,13Z,16Z)-docosapentaenoylcarnitine + CoA in the cytosol. MAR02762 (EC 2.3.1.21), encoded by CPT1A or CPT1C or CPT1B.
- (11Z,14Z)-eicosadienoyl-CoA + L-carnitine <-> CoA + eicosadienoylcarnitine in the cytosol. MAR02768 (EC 2.3.1.21), encoded by CPT1A or CPT1C or CPT1B.
- (13Z,16Z)-docosadienoyl-CoA + L-carnitine <-> (13Z,16Z)-docosadienoylcarnitine + CoA + H+ in the cytosol. MAR02771 (EC 2.3.1.21), encoded by CPT1A or CPT1C or CPT1B.
- 10,13,16-docosatrienoyl-CoA + L-carnitine <-> 10,13,16-docosatrienoylcarnitine + CoA in the cytosol. MAR02774 (EC 2.3.1.21), encoded by CPT1A or CPT1C or CPT1B.
- 12,15,18,21-tetracosatetraenoyl-CoA + L-carnitine <-> 12,15,18,21-tetracosatetraenoylcarnitine + CoA in the cytosol. MAR02877 (EC 2.3.1.21), encoded by CPT1A or CPT1C or CPT1B.
- CoA + L-octanoylcarnitine <-> L-carnitine + octanoyl-CoA in the cytosol. MAR03032 (EC 2.3.1.21), encoded by CPT1A or CPT1C or CPT1B. PMID 1735445, 1988962, 2355017, 6361812, 7892212.
- 4(R),8-dimethyl-nonanoyl-CoA + L-carnitine -> 4,8-dimethylnonanoylcarnitine + CoA in the cytosol. MAR03521, no gene assigned. Closed in the default model.
- CoA + L-palmitoylcarnitine -> L-carnitine + palmitoyl-CoA in the cytosol. MAR02626 (EC 2.3.1.21), encoded by CPT1A or CPT1C or CPT1B. PMID 1735445, 1988962, 2355017, 6361812, 7892212, 14517221, 9691089, 11790793, 14711372, 11356169, 9344464. Closed in the default model.
- CoA + palmitoleoyl-carnitine -> L-carnitine + palmitoleoyl-CoA in the cytosol. MAR02636 (EC 2.3.1.21), encoded by CPT1A or CPT1C or CPT1B. PMID 1735445, 1988962, 2355017, 6361812, 7892212. Closed in the default model.
- CoA + linoleic-carnitine -> L-carnitine + linoleoyl-CoA in the cytosol. MAR02742 (EC 2.3.1.21), encoded by CPT1A or CPT1C or CPT1B. PMID 1735445, 1988962, 2355017, 6361812, 7892212. Closed in the default model.

Genes: CPT1A, CPT1C, CPT1B

Subsystem: Carnitine shuttle (cytosolic)